One subsystem of 2014_09_30_DEAD (marichards/methanococcus), a genome-scale metabolic model of an organism or community that the file does not name: 11 reactions and 8 genes.
The model file names no subsystems; reactions are grouped by the subsystem or pathway that their identifiers have in BiGG, VMH, KEGG or MetaCyc, so a group may be only a fragment of its pathway.

1. N2-Acetyl-L-ornithine:2-oxoglutarate aminotransferase, EC 2.6.1.11
   2-Oxoglutarate + N-Acetylornithine <=> L-Glutamate + 2-Acetamido-5-oxopentanoate  (cytosol)
   Genes: mmp1101

2. Acetyl-CoA:L-glutamate N-acetyltransferase, EC 2.3.1.1
   Acetyl-CoA + L-Glutamate => H + CoA + N-Acetyl-L-glutamate  (cytosol)
   Genes: mmp0897

3. N2-Acetyl-L-ornithine:L-glutamate N-acetyltransferase, EC 2.3.1.35
   L-Glutamate + N-Acetylornithine <=> N-Acetyl-L-glutamate + Ornithine  (cytosol)
   Genes: mmp0897

4. ATP:N-acetyl-L-glutamate 5-phosphotransferase, EC 2.7.2.8
   H + ATP + N-Acetyl-L-glutamate <=> ADP + n-acetylglutamyl-phosphate  (cytosol)
   Genes: mmp0063

5. N-Acetyl-L-glutamate-5-semialdehyde:NADP+ 5-oxidoreductase, EC 1.2.1.38
   NADPH + n-acetylglutamyl-phosphate => NADP + Phosphate + 2-Acetamido-5-oxopentanoate  (cytosol)
   Genes: mmp0116

6. Carbamoyl-phosphate:L-ornithine carbamoyltransferase, EC 2.1.3.3
   Carbamoylphosphate + Ornithine => 2 H + Phosphate + Citrulline  (cytosol)
   Genes: mmp0553

7. N2-Acetyl-L-ornithine amidohydrolase, EC 3.5.1.14, 3.5.1.16
   H2O + N-Acetylornithine <=> Acetate + Ornithine  (cytosol)
   Genes: mmp1398

8. L-Ornithine carboxy-lyase, EC 4.1.1.17
   H + Ornithine => CO2 + Putrescine  (cytosol)

9. L-Ornithine ammonia-lyase(cyclizing), EC 4.3.1.12
   Ornithine => H + NH3 + L-Proline  (cytosol)

10. Arginine carboxy-lyase, EC 4.1.1.19
   H + L-Arginine => CO2 + Agmatine  (cytosol)
   Genes: mmp1582

11. Agmatine amidinohydrolase, EC 3.5.3.11
   H2O + Agmatine => Putrescine + Urea  (cytosol)
   Genes: mmp1585

Genes: mmp1101, mmp0897, mmp0116, mmp0553, mmp1398, mmp0063, mmp1585, mmp1582

Subsystem: Arginine and proline metabolism